ArabidopsisCoreModel (emilpaulitz/PCM): export
Organism: Arabidopsis thaliana
164 reactions.

Boundary reactions, cytosol, both ways: O2.

Boundary reactions, cytosol, leaves the system: L-Alanine; L-Arginine; L-Asparagine; L-Aspartate; L-Cysteine; L-Glutamine; L-Glutamate; Glycine; L-Histidine; L-Isoleucine; L-Leucine; L-Lysine; L-Methionine; L-Phenylalanine; L-Proline; L-Serine; L-Threonine; L-Tryptophan; L-Tyrosine; L-Valine; D-Glucose; D-Fructose; Sucrose; Cellulose, 3 repeat units; Maltose; Trehalose.

Boundary reactions, chloroplast, leaves the system: L-Alanine; L-Arginine; L-Asparagine; L-Aspartate; L-Cysteine; L-Glutamine; L-Glutamate; Glycine; L-Histidine; L-Isoleucine; L-Leucine; L-Lysine; L-Methionine; L-Phenylalanine; L-Proline; L-Serine; L-Threonine; L-Tryptophan; L-Tyrosine; L-Valine; Starch, X+3 glucose units.

Boundary reactions, mitochondrion, leaves the system: L-Alanine; L-Arginine; L-Asparagine; L-Aspartate; L-Cysteine; L-Glutamine; L-Glutamate; Glycine; L-Histidine; L-Isoleucine; L-Leucine; L-Lysine; L-Methionine; L-Phenylalanine; L-Proline; L-Serine; L-Threonine; L-Tryptophan; L-Tyrosine; L-Valine.

Boundary reactions, peroxisome, leaves the system: L-Alanine; L-Arginine; L-Asparagine; L-Aspartate; L-Cysteine; L-Glutamine; L-Glutamate; Glycine; L-Histidine; L-Isoleucine; L-Leucine; L-Lysine; L-Methionine; L-Phenylalanine; L-Proline; L-Serine; L-Threonine; L-Tryptophan; L-Tyrosine; L-Valine.

Boundary reactions, cytosol, closed by default: Adenosylhomocysteine; Fumarate; N-Carbamoyl-L-aspartate; Cytidine 5-monophosphate; 3-Methyl-2-oxobutanoate; Nicotinic acid ribonucleotide; L-Phenylalanine; 5-Phosphoribosyl 1-pyrophosphate; L-Serine; Shikimate; L-Lysine; L-Homocysteine; [FA0705] CoA 16:0 [Palmitoyl-CoA]; [FA0705] CoA 18:0 [Stearoyl-CoA]; [FA0705] CoA 18:1(9Z) [Oleoyl-CoA]; Choline; [FA0705] CoA 18:2(9Z,12Z) [Linoleoyl-CoA]; [FA0705] CoA 18:3(9Z,12Z,15Z) [Linolenoyl-CoA]; 3-beta-D-Galactosyl-sn-glycerol; [FA0201] FA 18:4;O [(15Z)-12-Oxophyto-10,15-dienoate]; 4-Aminobenzoate; p-ABA; trans-Zeatin riboside; Riboflavin; (R)-S-Lactoylglutathione; Trehalose; GDP-L-fucose; Octanoic acid; Decanoic acid; Dodecanoic acid; Tetradecanoic acid; 9beta-Pimara-7,15-diene; (+)-Sandaracopimaradiene; ent-Isokaurene; Primary fluorescent chlorophyll catabolite; ent-Kaurene; alpha-Tocopherol; L-Tryptophan; N-Acetylserotonin; Melatonin; CO; Putrescine; Succinate; myo-Inositol.

Boundary reactions, chloroplast, closed by default: FA 16:0 chain; FA 18:0 chain; FA 18:1(9Z) chain; fatty acid backbone; FA 16:1(7Z) chain; FA 16:2(7Z,10Z) chain; FA 16:3(7Z,10Z,13Z) chain; FA 18:2(9Z,12Z) chain; FA 18:3(9Z,12Z,15Z) chain; MGDG backbone; DGDG backbone; DG backbone; PA backbone; LPA backbone; PG backbone; CDP-DG C34 backbone; PGP backbone; PC backbone; SQDG backbone; MGMG backbone; TG backbone; Phytyl chain; Chlorophyll backbone; Lipid backbone; Lipid chain; Lipid; Nerylneryl diphosphate; (S)-Limonene; (+)-Linalool; beta-Alanine; alpha-Tocotrienol; beta-Tocotrienol; Betaine.